Pathway: Bacterial secretion system - Mycobacterium tuberculosis EAI5
KEGG pathway mtx03070
Organism: Mycobacterium tuberculosis EAI5 (Prokaryotes > Bacteria > Actinomycetota > Mycobacterium)
Genes are placed on KEGG's reference pathway by orthology. The organism may not use every step.
Class: Environmental Information Processing > Membrane transport

[Genes]
  M943_13370: preprotein translocase subunit SecD [K03072]
  M943_13365: preprotein translocase subunit SecF [K03074]
  M943_03335: preprotein translocase subunit SecE [K03073]
  M943_07545: preprotein translocase subunit SecG [K03075]
  secY (M943_03815): preprotein translocase subunit SecY [K03076]
  yajC (M943_13375): preprotein translocase subunit YajC [K03210]
  M943_20110: preprotein translocase subunit YidC [K03217]
  secA (M943_09470): preprotein translocase subunit SecA [K03070; EC 7.4.2.8]
  M943_16740: preprotein translocase subunit SecA [K03070; EC 7.4.2.8]
  M943_15075: cell division protein FtsY [K03110]
  M943_15050: signal recognition particle [K03106; EC 3.6.5.4]
  tatA (M943_10850): preprotein translocase subunit TatA [K03116]
  M943_06400: translocase [K03117]
  M943_10845: preprotein translocase subunit TatC [K03118]
